A KEGG organism pathway
Organism: Pseudomonas sp. HS6 (Prokaryotes > Bacteria > other Gammaproteobacteria > Pseudomonas)
Projected from a reference pathway through KEGG orthologs, so not all of it need apply to this organism.

Reaction sequence 1 (genes listed for only part of it):
(1) Acetyl-CoA + Oxaloacetate <=> Citrate. Citrate + CoA <=> Acetyl-CoA + H2O + Oxaloacetate (R00351, EC 2.3.3.1, 2.3.3.5). Catalysed by citrate synthase: gltA (JJN09_24760); 2-methylcitrate synthase: prpC (JJN09_27305).
(2) Citrate <=> cis-Aconitate. Citrate <=> cis-Aconitate + H2O (R01325, EC 4.2.1.3). Catalysed by aconitate hydratase 2 / 2-methylisocitrate dehydratase: acnB (JJN09_08155); aconitate hydratase A / 2-methylisocitrate dehydratase: acnA (JJN09_10875).
(3) cis-Aconitate <=> Isocitrate. Isocitrate <=> cis-Aconitate + H2O (R01900, EC 4.2.1.3). Catalysed by aconitate hydratase 2 / 2-methylisocitrate dehydratase: acnB; aconitate hydratase A / 2-methylisocitrate dehydratase: acnA.
(4) Isocitrate => Glyoxylate. Isocitrate <=> Succinate + Glyoxylate (R00479, EC 4.1.3.1). Catalysed by isocitrate/methylisocitrate lyase: aceA (JJN09_09060).
(5) Acetyl-CoA + Glyoxylate <=> (S)-Malate. (S)-Malate + CoA <=> Acetyl-CoA + H2O + Glyoxylate (R00472, EC 2.3.3.9). Catalysed by malate synthase: JJN09_20540.
(6) (S)-Malate <=> Oxaloacetate. Reaction R00342. No gene is listed for this step.

Further reactions:
* Acetyl-CoA => Acetoacetyl-CoA. 2 Acetyl-CoA <=> CoA + Acetoacetyl-CoA (R00238, EC 2.3.1.9). Catalysed by acetyl-CoA C-acetyltransferase: JJN09_05070, JJN09_11110, JJN09_15170, JJN09_28890.
* (R)-3-Hydroxybutanoyl-CoA => Crotonoyl-CoA. (R)-3-Hydroxybutanoyl-CoA <=> Crotonoyl-CoA + H2O (R03027, EC 4.2.1.55). Catalysed by 3-hydroxybutyryl-CoA dehydratase: JJN09_14435.
* (2S)-Ethylmalonyl-CoA <=> (2R)-Ethylmalonyl-CoA (R09979, EC 5.1.99.1). Catalysed by methylmalonyl-CoA/ethylmalonyl-CoA epimerase: JJN09_12370.
* (S)-Methylmalonyl-CoA => (R)-Methylmalonyl-CoA. (R)-Methylmalonyl-CoA <=> (S)-Methylmalonyl-CoA (R02765, EC 5.1.99.1). Catalysed by methylmalonyl-CoA/ethylmalonyl-CoA epimerase: JJN09_12370.
* 2-Phosphoglycolate => Glycolate. 2-Phosphoglycolate + H2O <=> Glycolate + Orthophosphate (R01334, EC 3.1.3.18). Catalysed by phosphoglycolate phosphatase: JJN09_17130, JJN09_20200, JJN09_26395.
* Glycolate + Oxygen <=> Glyoxylate + Hydrogen peroxide (R00475, EC 1.1.3.15). Catalysed by glycolate dehydrogenase FAD-linked subunit: glcD (JJN09_11960); glycolate dehydrogenase FAD-binding subunit: glcE (JJN09_11955); glycolate dehydrogenase iron-sulfur subunit: glcF (JJN09_11950).
* Hydrogen peroxide => Oxygen. 2 Hydrogen peroxide <=> Oxygen + 2 H2O (R00009, EC 1.11.1.6). Catalysed by catalase: JJN09_09400, katB (JJN09_22135), JJN09_23035, katE (JJN09_26260).
* Glycine => L-Serine. 5,10-Methylenetetrahydrofolate + Glycine + H2O <=> Tetrahydrofolate + L-Serine (R00945, EC 2.1.2.1). Catalysed by glycine hydroxymethyltransferase: JJN09_20675, JJN09_22085.
* Hydroxypyruvate => D-Glycerate. D-Glycerate + NAD+ <=> Hydroxypyruvate + NADH + H+ (R01388, EC 1.1.1.29, 1.1.1.81). Catalysed by glycerate dehydrogenase: JJN09_28155; glyoxylate/hydroxypyruvate/2-ketogluconate reductase: JJN09_02660.
* Hydroxypyruvate => D-Glycerate. D-Glycerate + NADP+ <=> Hydroxypyruvate + NADPH + H+ (R01392, EC 1.1.1.79, 1.1.1.81). Catalysed by glyoxylate/hydroxypyruvate/2-ketogluconate reductase: JJN09_02660.
* Glycine => Ammonia. Glycine + Tetrahydrofolate + NAD+ <=> 5,10-Methylenetetrahydrofolate + Ammonia + CO2 + NADH + H+ (R01221, EC 1.4.1.27). Catalysed by glycine cleavage system P protein (glycine dehydrogenase): gcvP (JJN09_14250), JJN09_18605; dihydrolipoyl dehydrogenase: lpdA (JJN09_08485), lpdA (JJN09_19960), lpdA (JJN09_24795); glycine cleavage system T protein (aminomethyltransferase): gcvT (JJN09_14240), gcvT (JJN09_18620); glycine cleavage system H protein: gcvH (JJN09_14255), gcvH (JJN09_18615).
* Glyoxylate => 2-Hydroxy-3-oxopropanoate. 2 Glyoxylate <=> 2-Hydroxy-3-oxopropanoate + CO2 (R00013, EC 4.1.1.47). Catalysed by tartronate-semialdehyde synthase: gcl (JJN09_24680).
* Formate <=> CO2. Formate + NAD+ <=> H+ + CO2 + NADH (R00519, EC 1.17.1.9). Catalysed by formate dehydrogenase major subunit: fdnG (JJN09_05785); formate dehydrogenase iron-sulfur subunit: fdxH (JJN09_05780); formate dehydrogenase subunit gamma: JJN09_05775.
* Glycolaldehyde <=> Glycolate. Glycolaldehyde + NAD+ + H2O <=> Glycolate + NADH + H+ (R01333, EC 1.2.1.21). Catalysed by lactaldehyde dehydrogenase / glycolaldehyde dehydrogenase: aldA (JJN09_07650).
* Glycolate <=> Glyoxylate. Glycolate + NADP+ <=> Glyoxylate + NADPH + H+ (R00465, EC 1.1.1.79). Catalysed by glyoxylate/hydroxypyruvate/2-ketogluconate reductase: JJN09_02660.
* Glycolate => Glyoxylate. Glycolate + Acceptor <=> Glyoxylate + Reduced acceptor (R00476, EC 1.1.99.14). Catalysed by glycolate dehydrogenase FAD-linked subunit: glcD; glycolate dehydrogenase FAD-binding subunit: glcE; glycolate dehydrogenase iron-sulfur subunit: glcF.
* Glycolate <=> Glyoxylate. Glycolate + NAD+ <=> Glyoxylate + NADH + H+ (R00717, EC 1.1.1.29). Catalysed by glycerate dehydrogenase: JJN09_28155.
* L-Glutamate => L-Glutamine. ATP + L-Glutamate + Ammonia <=> ADP + Orthophosphate + L-Glutamine (R00253, EC 6.3.1.2). Catalysed by glutamine synthetase: JJN09_05260, JJN09_11030, JJN09_11455, JJN09_11540, JJN09_14950, JJN09_18500, JJN09_18510, glnA (JJN09_25185).
* Hydroxypyruvate <=> 2-Hydroxy-3-oxopropanoate (R01394, EC 5.3.1.22). Catalysed by hydroxypyruvate isomerase: hyi (JJN09_24675).
* D-Glycerate <=> 2-Hydroxy-3-oxopropanoate. D-Glycerate + NAD+ <=> 2-Hydroxy-3-oxopropanoate + NADH + H+ (R01745, EC 1.1.1.60). Catalysed by 2-hydroxy-3-oxopropionate reductase: JJN09_24670.
* D-Glycerate <=> 2-Hydroxy-3-oxopropanoate. D-Glycerate + NADP+ <=> 2-Hydroxy-3-oxopropanoate + NADPH + H+ (R01747, EC 1.1.1.60). Catalysed by 2-hydroxy-3-oxopropionate reductase: JJN09_24670.
* D-Glycerate => 2-Phospho-D-glycerate. D-Glycerate + ATP <=> 2-Phospho-D-glycerate + ADP (R08572, EC 2.7.1.165). Catalysed by glycerate 2-kinase: JJN09_04910; glycerate 2-kinase: JJN09_24665.
* Acetate => Acetyl-CoA. ATP + Acetate + CoA <=> AMP + Diphosphate + Acetyl-CoA (R00235, EC 6.2.1.1). Catalysed by acetyl-CoA synthetase: JJN09_05060, acs (JJN09_14785), acs (JJN09_21750).
* 4-Hydroxy-2-oxoglutarate <=> Pyruvate + Glyoxylate (R00470, EC 4.1.3.42). Catalysed by 2-dehydro-3-deoxyphosphogluconate aldolase / (4S)-4-hydroxy-2-oxoglutarate aldolase: JJN09_14410.
* N-Formylderivatives => Formate. N-Formyl-L-glutamate + H2O <=> Formate + L-Glutamate (R00525, EC 3.5.1.68). Catalysed by N-formylglutamate deformylase: hutG (JJN09_16640).
* N-Formylderivatives => Formate. 10-Formyltetrahydrofolate + H2O <=> Formate + Tetrahydrofolate (R00944, EC 3.5.1.10). Catalysed by formyltetrahydrofolate deformylase: purU (JJN09_14040), purU (JJN09_20650).

Other genes on the map:
* JJN09_10975: glyoxylate/hydroxypyruvate reductase

The pathway described above: Glyoxylate and dicarboxylate metabolism - Pseudomonas sp. HS6
KEGG pathway pshs00630
Class: Metabolism > Carbohydrate metabolism

Modules complete in this genome:
* Glycine cleavage system (M00621)
